blankName (saracardoso/Metabolic_Models): Cysteine and methionine metabolism
Organism: Homo sapiens
40 reactions and 39 genes.

reaction | equation | compartment | EC | gene rule | PMID
MAR03877 | H2O + SAH => adenosine + homocysteine | cytosol | 3.3.1.1 | AHCY or AHCYL2 or AHCYL1 | 8093102 Closed in the default model.
MAR03879 | homocysteine + serine => H2O + L-cystathionine | cytosol | 4.2.1.22 | CBS | 681363
MAR03881 | H2O + L-cystathionine => 2-oxobutyrate + cysteine + H+ + NH3 | cytosol | 4.4.1.1 | CTH | 10212249, 629532 Closed in the default model.
MAR03912 | AKG + cysteine <=> glutamate + mercaptopyruvate | cytosol | 2.6.1.1, 2.6.1.3 | GOT1 or GOT2 | 7426616, 7719646
MAR05391 | 4-methylthio-2-oxobutanoic acid + glutamate => AKG + methionine | cytosol | 2.6.1.5 | TAT | -
MAR08066 | 3-sulfopyruvate + glutamate <=> AKG + L-cysteate | cytosol | 2.6.1.1, 2.6.1.3 | GOT1 or GOT2 | -
MAR03875 | ATP + H2O + methionine => Pi + PPi + SAM | cytosol | 2.5.1.6 | MAT2B or MAT1A or MAT2A | 7213623
MAR03919 | H2O + N-acetylmethionine <=> acetate + methionine | cytosol | 3.5.1.14 | ABHD14A-ACY1 or ACY1 | 9518469
MAR05390 | H2O + methionine + O2 => 4-methylthio-2-oxobutanoic acid + H+ + H2O2 + NH3 | cytosol | 1.4.3.2 | IL4I1 | - Closed in the default model.
MAR09953: Methionine Transaminase | methionine + pyruvate => alanine + 4-Methyl-Thio-Oxo-Butyrate | cytosol | 3.1.1.3 | - | 1770796, 3689352, 7848263, 619045 Closed in the default model.
MAR09954: Methionine Decarboxylase | H+ + 4-Methyl-Thio-Oxo-Butyrate => CO2 + 3-Methyl-Thio-Propionate | cytosol | 3.1.1.3 | - | 100496, 619045 Closed in the default model.
MAR03928 | H+ + mercaptopyruvate + sulfite => H2S2O3 + pyruvate | cytosol | 2.8.1.2 | MPST or TST | 1953758, 851908
MAR06515 | mercaptopyruvate + sulfite => pyruvate + thiosulfate | cytosol | 2.8.1.2 | MPST or TST | -
MAR06518 | hydrogen-cyanide + mercaptopyruvate => H+ + pyruvate + thiocyanate | cytosol | 2.8.1.2 | MPST or TST | -
MAR03995 | cystine + H+ + NADPH <=> 2 cysteine + NADP+ | cytosol | 1.8.1.9 | ATG9B or TXNRD2 or TXNRD3 or TXNRD1 | 18042542
MAR04302 | cysteine + H2O => 2 H+ + H2S + NH3 + pyruvate | cytosol | 4.4.1.1, 4.4.1.8 | CTH | 10212249, 629532 Closed in the default model.
MAR04323 | H+ + H2S + serine => cysteine + H2O | cytosol | 4.2.1.22 | CBS | 681363
MAR08685 | 3-mercaptolactate + cysteine + NAD+ => 3-mercaptolactate-cysteine-disulfide + H+ + NADH | cytosol | - | - | - Closed in the default model.
MAR02027: L-Cysteine L-Homocysteine-Lyase (Deaminating) | cysteine + H2O => H+ + H2S + NH4+ + pyruvate | cytosol | 4.4.1.1 | CTH | 10212249, 629532 Closed in the default model.
MAR08993: Formation of Sulfocysteine | cysteine + H+ + sulfite => S-Sulfo-L-Cysteine | cytosol | - | - | 2621485 Closed in the default model.
MAR03917 | 5-methyl-THF + homocysteine => H+ + methionine + THF | cytosol | 2.1.1.13 | MTR | 7961628, 9013615
MAR03920 | H2O + homocysteine-thiolactone <=> H+ + homocysteine | cytosol | 3.1.1.2 | PON1 or PON3 or PON2 | 12234471, 11226414
MAR11299: Formation of Homocystine | 2 GSH + L-Homocystine <=> GSSG + 2 homocysteine | cytosol | - | - | 6808450, 24302617
MAR03996 | cystine + H+ + NADH => 2 cysteine + NAD+ | cytosol | 1.8.1.6 | - | - Closed in the default model.
MAR05381 | PAPS + thioredoxin => 2 H+ + oxidized thioredoxin + PAP + sulfite | cytosol | - | SULT1A3 | -
MAR05385 | methylthioribose-1p => S-methyl-5-thio-D-ribulose-1-phosphate | cytosol | 5.3.1.23 | MRI1 | -
MAR05386 | S-methyl-5-thio-D-ribulose-1-phosphate => 2,3-diketo-5-methylthiopentyl-1-phosphate + H2O | cytosol | 4.2.1.109 | APIP | -
MAR05387: Acireductone Synthase | 2,3-diketo-5-methylthiopentyl-1-phosphate + H2O => 1,2-dihydroxy-5-(methylthio)pent-1-en-3-one + Pi | cytosol | 3.1.3.77 | ENOPH1 | 21749716
MAR05389: Acireductone Dixoygenase 1 | 1,2-dihydroxy-5-(methylthio)pent-1-en-3-one + O2 => 4-methylthio-2-oxobutanoic acid + formate + 2 H+ | cytosol | 1.13.11.54 | ADI1 | 21749716
MAR05418 | CoA + H+ + N-acetylmethionine <=> acetyl-CoA + methionine | mitochondria | 2.3.1.1 | NAGS | 12594532, 12459178
MAR05419 | CoA + H+ + N-acetyl-L-cysteine <=> acetyl-CoA + cysteine | mitochondria | 2.3.1.1 | NAGS | 8898873, 7126172
MAR06519 | 3-mercaptolactate + NAD+ => H+ + mercaptopyruvate + NADH | cytosol | 1.1.1.27 | LDHB or UEVLD or LDHC or LDHAL6A or LDHAL6B | - Closed in the default model.
MAR06520 | hydrogen-cyanide + thiosulfate <=> H+ + sulfite + thiocyanate | mitochondria | 2.8.1.1 | MPST or TST | 1953758, 9070219
MAR04189 | H2O + O2 + sulfite => H2O2 + sulfate | mitochondria | 1.8.3.1 | SUOX | 12763039, 16475804, 17459792 Closed in the default model.
MAR08062 | dehydroalanine + NADPH + PAPS => L-cysteate + NADP+ + PAP | cytosol | - | SULT1A3 | -
MAR08068 | (S)-3-sulfolactate + NAD+ <=> 3-sulfopyruvate + H+ + NADH | cytosol | 1.1.1.37 | MDH1 or MDH1B | -
MAR08069 | (S)-3-sulfolactate + NAD+ <=> 3-sulfopyruvate + H+ + NADH | mitochondria | 1.1.1.37 | MDH2 | -
MAR08067 | 3-sulfopyruvate + glutamate <=> AKG + L-cysteate | mitochondria | 2.6.1.1, 2.6.1.3 | GOT2 | -
MAR08682 | cystine + 2 GSH => 2 cysteine + GSSG | cytosol | - | - | - Closed in the default model.
MAR08974: Hypotaurine Oxidase, Extracellular | O2 + 2 hypotaurine => 2 taurine | extracellular | - | - | - Closed in the default model.

Genes: MAT2B, MAT1A, MAT2A, AHCY, AHCYL2, AHCYL1, CBS, CTH, GOT1, GOT2, MTR, ABHD14A-ACY1, ACY1, PON1, PON3, PON2, MPST, TST, ATG9B, TXNRD2, TXNRD3, TXNRD1, SUOX, SULT1A3, MRI1, APIP, ENOPH1, ADI1, IL4I1, TAT, NAGS, LDHB, UEVLD, LDHC, LDHAL6A, LDHAL6B, MDH1, MDH1B, MDH2